Thioredoxin Pathway (SMP0356145)

Organism: Mitsuokella multacida DSM 20544
Category: Metabolite Pathway / Metabolic
Propagated by homology from SMP0002094

Description:
Thioredoxins are a class of proteins that are used in redox reactions, and are found in all living organisms. In humans, they respond to reactive oxygen species, while in plants they are important for growth, photosynthesis, flowering and seed formation. In E. coli, thioredoxins catalyze a number of redox reactions, and are important in stress response, as well as other functions. In this pathway, oxidized thioredoxin is reduced by thioredoxin reductase, in order to form reduced thioredoxin. This reaction also uses NADPH as a cofactor. Reduced thioredoxin then, as part of a redox reaction, acts as the oxidizing agent and converts an oxidized electron acceptor into a reduced electron acceptor. This then produces oxidized thioredoxin, which can be further reduced and reused in other redox reactions.